Pseudomonas_aeruginosa_F34365_SEED_model (liaochen1988/Source_code_for_Pseudomonas_Metabolomics_Paper): Butanoate metabolism
Organism: Pseudomonas aeruginosa
3 reactions and 8 genes.
The model file names no subsystems; reactions are grouped by the subsystem or pathway that their identifiers have in BiGG, VMH, KEGG or MetaCyc, so a group may be only a fragment of its pathway.

reaction | equation | compartment | EC | gene rule | PMID
R Butane 2 3 diol NAD oxidoreductase | NAD + BDOH <=> NADH + H+ + ACTN | cytosol_0 | 1.1.1.4 | fig|287.6616.peg.809 | -
Acetoin racemase | ACTN <=> (S)-Acetoin | cytosol_0 | 5.1.2.4 | fig|287.6616.peg.641 | -
Acetoacetate:CoA ligase (AMP-forming) | ATP + CoA + Acetoacetate => PPi + AMP + H+ + Acetoacetyl-CoA | cytosol_0 | 6.2.1.16 | fig|287.6616.peg.3207 or (fig|287.6616.peg.2593 and (fig|287.6616.peg.1760 or fig|287.6616.peg.3617 or fig|287.6616.peg.1759 or fig|287.6616.peg.1110)) | -

Genes: fig|287.6616.peg.809, fig|287.6616.peg.641, fig|287.6616.peg.3207, fig|287.6616.peg.2593, fig|287.6616.peg.1760, fig|287.6616.peg.3617, fig|287.6616.peg.1759, fig|287.6616.peg.1110